AGORA2 Actinobacillus pleuropneumoniae serovar 1 str 4074: Propanoate metabolism
Organism: Actinobacillus pleuropneumoniae serovar 1 str 4074
7 reactions and 16 genes.

1. 2-Hydroxybutyrate:NAD+ Oxidoreductase (2HBO), EC 1.1.1.27
   2-Hydroxybutyrate + NAD+ <=> 2-Oxobutanoate + H+ + NADH  (cytosol)
   Genes: APPSER1_RS09815

2. 2-Oxobutanoate formate lyase (OBTFL), EC 2.3.1.54
   2-Oxobutanoate + CoA => Formate + Propanoyl-CoA  (cytosol)
   Genes: APPSER1_RS05595 or APPSER1_RS01920

3. Phosphate acetyltransferase (PTA2), EC 2.3.1.8
   phosphate + Propanoyl-CoA => CoA + Propanoyl phosphate  (cytosol)
   Genes: pta or APPSER1_RS03420

4. Propionate kinase (PPAKr), EC 2.7.2.1
   ADP + Propanoyl phosphate <=> ATP + Propionate  (cytosol)
   Genes: APPSER1_RS03425 or DRF63_RS03465

5. 3-Hydroxypropionate Dehydrogenase (3HPPD), EC 1.1.1.59
   3-hydroxypropionate + NAD+ <=> H+ + 3-oxopropanoate + NADH  (cytosol)
   Genes: APPSER1_RS02480

6. 3-Oxopropanoate:NADP+ oxidoreductase (decarboxylating, CoA-acetylating) (MMSAD5)
   CoA + 3-oxopropanoate + NADP+ <=> H+ + Malonyl-CoA + NADPH  (cytosol)
   Genes: DRF63_RS06660 or asd or APPSER1_RS00095 or APPSER1_RS06575

7. Acetoacetyl Coenzyme A:Acetate Coa-Transferase (AACOAT), EC 6.2.1.16
   Acetoacetate + ATP + CoA => Acetoacetyl-CoA + AMP + Diphosphate  (cytosol)
   Genes: (DRF63_RS07995 or APPSER1_RS07600 or APPSER1_RS02100 or fadD) and unknown gene

Genes: APPSER1_RS09815, APPSER1_RS02480, DRF63_RS07995, APPSER1_RS07600, APPSER1_RS02100, fadD, DRF63_RS06660, asd, APPSER1_RS00095, APPSER1_RS06575, APPSER1_RS05595, APPSER1_RS01920, APPSER1_RS03425, DRF63_RS03465, pta, APPSER1_RS03420